One subsystem of AGORA 1.03 Staphylococcus warneri SG1, a genome-scale metabolic model of Staphylococcus warneri SG1: 8 reactions and 8 genes.

1. Lysine biosynthesis AAA pathway 2/AcetylCoA to Lysine
   N2-Acetyl-L-aminoadipyl-delta-phosphate + Nicotinamide adenine dinucleotide phosphate - reduced => N2-Acetyl-L-aminoadipate semialdehyde + Nicotinamide adenine dinucleotide phosphate + hydrogenphosphate  (cytosol)
   Genes: g.31042.CDS.1116

2. Acetyl-L,L-diaminopimelate aminotransferase
   2-Oxoglutarate + N6-Acetyl-LL-2,6-diaminoheptanedioate <=> N Acetyl L 2 amino 6 oxopimelate + L-glutamate(1-)  (cytosol)
   Genes: g.31042.CDS.1095

3. succinyldiaminopimelate transaminase, EC 2.6.1.17
   2-Oxoglutarate + N-Succinyl-LL-2,6-diaminoheptanedioate <=> L-glutamate(1-) + N-Succinyl-2-L-amino-6-oxoheptanedioate  (cytosol)
   Genes: g.31042.CDS.307

4. N-acetyl-L,L-diaminopimelate deacetylase irreversible
   Water + N6-Acetyl-LL-2,6-diaminoheptanedioate => LL-2,6-Diaminoheptanedioate + acetate  (cytosol)
   Genes: g.31042.CDS.1474 or g.31042.CDS.2421

5. diaminopimelate epimerase, EC 5.1.1.7
   LL-2,6-Diaminoheptanedioate <=> meso-2,6-Diaminoheptanedioate  (cytosol)
   Genes: g.31042.CDS.1851

6. diaminopimelate decarboxylase, EC 4.1.1.20
   meso-2,6-Diaminoheptanedioate + proton => carbon dioxide + L-lysinium(1+)  (cytosol)
   Genes: g.31042.CDS.1772

7. lysine decarboxylase, EC 4.1.1.18
   proton + L-lysinium(1+) => 1,5-Diaminopentane + carbon dioxide  (cytosol)
   Genes: g.31042.CDS.2261

8. L-2-Amino-6-oxopimelate conversion to 2,3,4,5-Tetrahydrodipicolinate (spontaneous)
   L-2-Amino-6-oxopimelate => Water + proton + 2,3,4,5-Tetrahydrodipicolinate  (cytosol)
   Genes: unknown gene

Genes: g.31042.CDS.1116, g.31042.CDS.1095, g.31042.CDS.1474, g.31042.CDS.2421, g.31042.CDS.1772, g.31042.CDS.1851, g.31042.CDS.2261, g.31042.CDS.307

Subsystem: Lysine metabolism